Pathway: Methane metabolism - Roseburia sp. 831b
KEGG pathway rose00680
Organism: Roseburia sp. 831b (Prokaryotes > Bacteria > Clostridia > Roseburia)
The steps and any description are KEGG's general ones. This genome's genes are matched to them by orthology.
Only part of this genome's gene assignments is listed here.
Class: Metabolism > Energy metabolism

Reactions:
  3-Phosphonooxypyruvate => O-Phospho-L-serine. O-Phospho-L-serine + 2-Oxoglutarate <=> 3-Phosphonooxypyruvate + L-Glutamate (R04173, EC 2.6.1.52). Catalysed by phosphoserine aminotransferase: serC (BIV16_03975).
